Cupriavidus_necator_Comp2GPR (vttresearch/Comp2GPR): Carbohydrates and related molecules
Organism: Cupriavidus necator
5 reactions and 22 genes.
The model file names no subsystems; reactions are grouped by the subsystem or pathway that their identifiers have in BiGG, VMH, KEGG or MetaCyc, so a group may be only a fragment of its pathway.

1. GLUCARDEHYDRA-RXN, EC 4.2.1.40
   D-glucarate <=> H2O + 5-dehydro-4-deoxy-D-glucarate  (cytosol)
   Genes: h16_B0127 [H16_B0127]
   Rhea 14574; KEGG R02752

2. GALACTARDEHYDRA-RXN, EC 4.2.1.42
   D-galactarate <=> H2O + 5-dehydro-4-deoxy-D-glucarate  (cytosol)
   Genes: h16_B0965 [H16_B0965] or (h16_A1258 [H16_A1258] and h16_A1259 [H16_A1259])
   Rhea 16006; KEGG R05608

3. R222-RXN, EC 1.2.1.3
   1-octanal + NAD+ + H2O => octanoate + 2 H+ + NADH  (cytosol)
   Genes: h16_B0833 [H16_B0833] or h16_A1495 [H16_A1495] or h16_A0232 [H16_A0232] or h16_B2444 [H16_B2444] or h16_B0322 [H16_B0322] or h16_A0745 [H16_A0745] or h16_B0212 [H16_B0212] or h16_B0421 [H16_B0421] or h16_B1751 [H16_B1751] or h16_B0737 [H16_B0737] or h16_A1114 [H16_A1114] or exaC [H16_B1960] or h16_B1735 [H16_B1735] or h16_B1534 [H16_B1534] or h16_B1835 [H16_B1835] or h16_B1917 [H16_B1917] or h16_A3345 [H16_A3345]

4. GLYOCARBOLIG-RXN, EC 4.1.1.47
   H+ + 2 glyoxylate => tartronate semialdehyde + CO2  (cytosol)
   Genes: h16_A3598 [H16_A3598]
   Rhea 10137; KEGG R00013

5. RXN-10089, EC 1.2.1.3
   imidazole acetaldehyde + NAD+ + H2O => 2 H+ + 4-imidazoleacetate + NADH  (cytosol)
   Genes: h16_B0833 [H16_B0833] or h16_A1495 [H16_A1495] or h16_A0232 [H16_A0232] or h16_B2444 [H16_B2444] or h16_B0322 [H16_B0322] or h16_A0745 [H16_A0745] or h16_B0212 [H16_B0212] or h16_B0421 [H16_B0421] or h16_B1751 [H16_B1751] or h16_B0737 [H16_B0737] or h16_A1114 [H16_A1114] or exaC [H16_B1960] or h16_B1735 [H16_B1735] or h16_B1534 [H16_B1534]
   Rhea 31060; KEGG R04065